Organism: Saccharomyces cerevisiae S288C
Source: YMDB

Reactions of these enzymes among the pathway's metabolites
1. PA(12:0/16:1(9Z)) + Hydrogen Ion + Cytidine triphosphate => Pyrophosphate + CDP-DG(12:0/16:1(9Z)); enzyme: Phosphatidate cytidylyltransferase (CDS1), Phosphatidate cytidylyltransferase, mitochondrial (TAM41)
2. CDP-DG(12:0/16:1(9Z)) + Glycerol 3-phosphate => PGP(16:0/16:0) + Hydrogen Ion + Cytidine monophosphate; enzyme: CDP-diacylglycerol--glycerol-3-phosphate 3-phosphatidyltransferase (PGS1)
3. PGP(16:0/16:0) + water => phosphate + PG(16:0/16:0); enzyme: Phosphatidylglycerophosphatase GEP4, mitochondrial (GEP4)
4. PG(16:0/16:0) + CDP-DG(20:1(11Z)/24:1(11Z)) => Cytidine monophosphate + Hydrogen Ion + CL(12:0/16:1(9Z)/20:1(11Z)/24:1(11Z)); enzyme: Cardiolipin synthase (CRD1)
5. CL(12:0/16:1(9Z)/20:1(11Z)/24:1(11Z)) => 1-MLCL(0:0/16:0/16:0/16:0); enzyme: Cld1p (N1P9W4)
6. 2-MLCL(16:0/16:0/16:0/0:0) => CL(12:0/16:1(9Z)/20:1(11Z)/24:1(11Z)); enzyme: Taz1p (N1NWI7)

Proteins
Probable 1-acyl-sn-glycerol-3-phosphate acyltransferase (SLC1, YDL052C, P33333); Glycerol-3-phosphate O-acyltransferase 1 (GPT1, YBL011W, P32784); Glycerol-3-phosphate O-acyltransferase 2 (GPT2, YKR067W, P36148); Lysophospholipid acyltransferase (ALE1, YOR175C, Q08548); CDP-diacylglycerol--glycerol-3-phosphate 3-phosphatidyltransferase (PGS1, YCL004W, P25578); Phosphatidate cytidylyltransferase (CDS1, YBR029C, P38221); Cardiolipin synthase (CRD1, YDL142C, Q07560); Lipase 5 (TGL5, YOR081C, Q12043); Lipase 4 (TGL4, YKR089C, P36165); Phosphatidylglycerophosphatase GEP4, mitochondrial (GEP4, YHR100C, P38812); Taz1p (N1NWI7); Cld1p (N1P9W4); Mitochondrial distribution and morphology protein 35 (MDM35, YKL053C-A, O60200); Mitochondrial distribution and morphology protein 10 (MDM10, YAL010C, P18409); Maintenance of mitochondrial morphology protein 1 (MMM1, YLL006W, P41800); Mitochondrial distribution and morphology protein 34 (MDM34, YGL219C, P53083); Phosphatidate cytidylyltransferase, mitochondrial (TAM41, YGR046W, P53230); Protein UPS1, mitochondrial (UPS1, YLR193C, Q05776); Lysophosphatidic acid:oleoyl-CoA acyltransferase 1 (LOA1, YPR139C, Q06508); Mitochondrial distribution and morphology protein 12 (MDM12, YOL009C, Q92328)

Metabolites
Coenzyme A; Glycerol 3-phosphate; Pyrophosphate; LPA(16:0/0:0); Cytidine triphosphate; Palmityl-CoA; Dihydroxyacetone phosphate; Cytidine monophosphate; NADPH; NADP; hexadec-2-enoyl-CoA; palmitoyl-CoA; hydron; water; phosphate; PA(12:0/16:1(9Z)); PA(16:0/16:1(9Z)); CL(12:0/16:1(9Z)/20:1(11Z)/24:1(11Z)); 1-MLCL(0:0/16:0/16:0/16:0); 2-MLCL(16:0/16:0/16:0/0:0); CDP-DG(12:0/16:1(9Z)); CDP-DG(20:1(11Z)/24:1(11Z)); PGP(16:0/16:0); PG(16:0/16:0); Glycerone phosphate

Pathway: Cardiolipin Biosynthesis CL(12:0/16:1(9Z)/20:1(11Z)/24:1(11Z)) (PW007501)